Cardiolipin Biosynthesis CL(16:0/20:3(11Z,14Z,17Z)/22:5(7Z,10Z,13Z,16Z,19Z)/20:2(11Z,14Z)) (SMP0207357)

Organism: Homo sapiens
Category: Metabolite Pathway / Metabolic

Summary:
Cardiolipin (CL) is an important component of the inner mitochondrial membrane where it constitutes about 20% of the total lipid composition. It is essential for the optimal function of numerous enzymes that are involved in mitochondrial energy metabolism (Wikipedia). Cardiolipin biosynthesis occurs mainly in the mitochondria, but there also exists an alternative synthesis route for CDP-diacylglycerol that takes place in the endoplasmic reticulum. This second route may supplement this pathway. All membrane-localized enzymes are coloured dark green in the image. First, dihydroxyacetone phosphate (or glycerone phosphate) from glycolysis is used by the cytosolic enzyme glycerol-3-phosphate dehydrogenase [NAD(+)] to synthesize sn-glycerol 3-phosphate. Second, the mitochondrial outer membrane enzyme glycerol-3-phosphate acyltransferase esterifies an acyl-group to the sn-1 position of sn-glycerol 3-phosphate to form 1-acyl-sn-glycerol 3-phosphate (lysophosphatidic acid or LPA). Third, the enzyme 1-acyl-sn-glycerol-3-phosphate acyltransferase converts LPA into phosphatidic acid (PA or 1,2-diacyl-sn-glycerol 3-phosphate) by esterifying an acyl-group to the sn-2 position of the glycerol backbone. PA is then transferred to the inner mitochondrial membrane to continue cardiolipin synthesis. Fourth, magnesium-dependent phosphatidate cytidylyltransferase catalyzes the conversion of PA into CDP-diacylglycerol. Fifth, CDP-diacylglycerol--glycerol-3-phosphate 3-phosphatidyltransferase synthesizes phosphatidylglycerophosphate (PGP). Sixth, phosphatidylglycerophosphatase and protein-tyrosine phosphatase dephosphorylates PGP to form phosphatidylglycerol (PG). Last, cardiolipin synthase catalyzes the synthesis of cardiolipin by transferring a phosphatidyl group from a second CDP-diacylglycerol to PG. It requires a divalent metal cation cofactor.

Proteins:
Glycerol-3-phosphate dehydrogenase [NAD(+)], cytoplasmic (GPD1, P21695); 1-Acyl-sn-glycerol-3-phosphate acyltransferase epsilon (AGPAT5, Q9NUQ2); Phosphatidate cytidylyltransferase 2 (CDS2, O95674); CDP-diacylglycerol--glycerol-3-phosphate 3-phosphatidyltransferase, mitochondrial (PGS1, Q32NB8); Phosphatidylglycerophosphatase and protein-tyrosine phosphatase 1 (PTPMT1, Q8WUK0); Cardiolipin synthase (CRLS1, Q9UJA2); Glycerol-3-phosphate acyltransferase

Genes in the diagram:
GPAM

Metabolites:
Coenzyme A; Cytidine monophosphate; Cytidine triphosphate; Dihydroxyacetone phosphate; Eicosatrienoyl-CoA; Glycerol 3-phosphate; Hydrogen Ion; LysoPA(16:0/0:0); NAD; NADH; PG(16:0/16:0); Phosphate; Pyrophosphate; Water

Reactions among these elements:
1. Dihydroxyacetone phosphate + NADH => Glycerol 3-phosphate + NAD; enzyme: Glycerol-3-phosphate dehydrogenase [NAD(+)], cytoplasmic (GPD1)

References:
PMID 16678169, PMID 21173190, PMID 22409430, PMID 18238778, PMID 16460752, PMID 24549054, PMID 7772607, PMID 14702039, PMID 17974005